Lactobacillus crispatus ST1 (Tjmoutinho/Lactobacillus): genome-scale metabolic model of Lactobacillus crispatus ST1
File 748671.3.xml in the GitHub repository Tjmoutinho/Lactobacillus.

The model has 918 reactions, 974 metabolites and 429 genes. Metabolites by compartment: cytosol 884, extracellular 90.
The model file names no subsystems; reactions are grouped by the subsystem or pathway that their identifiers have in BiGG, VMH, KEGG or MetaCyc, so a group may be only a fragment of its pathway.

Subsystems (reactions, genes):
- Reactions with no subsystem: 253, 184
- Transport: 95, 67
- Exchange and demand reactions: 91, 0
- Purine metabolism: 42, 28
- Pyrimidine metabolism: 41, 36
- Porphyrin and chlorophyll metabolism: 24, 1
- Glycolysis / Gluconeogenesis: 17, 23
- Glycine, serine and threonine metabolism: 15, 15
- Pentose phosphate pathway: 14, 17
- Galactose metabolism: 13, 12
- Amino sugar and nucleotide sugar metabolism: 12, 9
- Starch and sucrose metabolism: 11, 11
- Arginine and proline metabolism: 11, 9
- Nicotinate and nicotinamide metabolism: 10, 9
- Pantothenate and CoA biosynthesis: 9, 4
- Alanine, aspartate and glutamate metabolism: 9, 8
- Terpenoid backbone biosynthesis: 9, 9
- Riboflavin metabolism: 8, 5
- Glycerophospholipid metabolism: 8, 9
- Pyruvate metabolism: 8, 8
- One carbon pool by folate: 8, 6
- Peptidoglycan biosynthesis: 7, 4
- Lysine biosynthesis: 7, 4
- Pentose and glucuronate interconversions: 7, 8
- Naphthalene degradation: 7, 2
- Ubiquinone and other terpenoid-quinone biosynthesis: 7, 1
- Propanoate metabolism: 6, 9
- Vitamin B6 metabolism: 6, 6
- Fatty acid elongation: 6, 1
- Fructose and mannose metabolism: 6, 6
- Anthocyanin biosynthesis: 6, 1
- Thiamine metabolism: 6, 5
- Streptomycin biosynthesis: 5, 6
- Tryptophan metabolism: 5, 2
- Cysteine and methionine metabolism: 5, 6
- Sphingolipid metabolism: 4, 3
- Primary bile acid biosynthesis: 4, 1
- Atrazine degradation: 4, 3
- Retinol metabolism: 4, 2
- Histidine metabolism: 4, 4
- Glyoxylate and dicarboxylate metabolism: 4, 3
- Tyrosine metabolism: 4, 3
- Geraniol degradation: 3, 1
- Chloroalkane and chloroalkene degradation: 3, 2
- Drug metabolism - cytochrome P450: 3, 1
- Glutathione metabolism: 3, 4
- Valine, leucine and isoleucine degradation: 3, 1
- D-Glutamine and D-glutamate metabolism: 3, 3
- Limonene and pinene degradation: 2, 1
- Methane metabolism: 2, 4
- Citrate cycle (TCA cycle): 2, 2
- Ascorbate and aldarate metabolism: 2, 2
- Taurine and hypotaurine metabolism: 2, 4
- Phenylalanine metabolism: 2, 2
- Fatty Acid Degradation: 2, 2
- Steroid biosynthesis: 2, 1
- Carbon fixation in photosynthetic organisms: 2, 2
- Ether lipid metabolism: 2, 1
- Polycyclic aromatic hydrocarbon degradation: 2, 1
- D-Alanine metabolism: 2, 2
- Carotenoid biosynthesis: 2, 2
- Glycerolipid metabolism: 2, 2
- Glycosphingolipid biosynthesis - ganglio series: 2, 2
- Benzoate degradation: 2, 1
- Folate biosynthesis: 2, 1
- superpathway of chorismate metabolism: 2, 0
- Fatty acid biosynthesis: 2, 0
- S-adenosyl-L-methionine cycle I: 1, 1
- (aminomethyl)phosphonate degradation: 1, 1
- beta-Alanine metabolism: 1, 1
- Phosphonate and phosphinate metabolism: 1, 1
- pyruvate fermentation to opines: 1, 1
- L-proline biosynthesis II (from arginine): 1, 1
- poly(ribitol phosphate) wall teichoic acid biosynthesis I (B. subtilis): 1, 1
- fructan biosynthesis: 1, 1
- glycerol degradation I: 1, 1
- citrate lyase activation: 1, 1
- Clavulanic acid biosynthesis: 1, 1
- Synthesis and degradation of ketone bodies: 1, 1
- succinoglycan biosynthesis: 1, 1
- Lysine degradation: 1, 0
- Flavone and flavonol biosynthesis: 1, 1
- Butanoate metabolism: 1, 2
- rubber biosynthesis: 1, 1
- Nitrogen metabolism: 1, 1
- sophoraflavanone G biosynthesis: 1, 1
- heterolactic fermentation: 1, 1
- ATP biosynthesis: 1, 5
- Lipopolysaccharide biosynthesis: 1, 1
- superpathway of methylglyoxal degradation: 1, 1
- aerobic respiration I (cytochrome c): 1, 1
- dibenzothiophene desulfurization: 1, 1
- lactose degradation II: 1, 1
- Cyanoamino acid metabolism: 1, 1
- Metabolism of xenobiotics by cytochrome P450: 1, 1
- L-methionine salvage from L-homocysteine: 1, 1
- vicianin bioactivation: 1, 1
- L-lysine biosynthesis V: 1, 1
- Drug metabolism - other enzymes: 1, 1
- C5-Branched dibasic acid metabolism: 1, 1
- sedoheptulose bisphosphate bypass: 1, 3
- pentose phosphate pathway (oxidative branch) I: 1, 1
- superpathway of pentose and pentitol degradation: 1, 2
- Valine, leucine and isoleucine biosynthesis: 1, 0
- enterobacterial common antigen biosynthesis: 1, 0
- L-leucine degradation I: 1, 0
- L-isoleucine degradation I: 1, 0

Biomass reaction GramPositiveBiomass auto biomass: 41.2914 ATP + 0.00793966 NAD + 0.00793966 NADP + 0.00793966 CoA + 0.00793966 FAD + 0.00793966 Pyridoxal phosphate + 0.00793966 S-Adenosyl-L-methionine + 0.261005 L-Glutamate + 0.00793966 Heme + 0.00793966 Mn2+ + 0.409331 Glycine + 0.00793966 Zn2+ + 0.267561 L-Alanine + 0.0424026 GTP + 0.323695 L-Lysine + 0.148326 L-Aspartate + 0.00793966 GSH + 0.00793966 Sulfate + 0.193398 L-Arginine + 0.0261242 CTP + 0.261005 L-Glutamine + 0.216753 L-Serine + 0.00793966 TPP + 0.00793966 Cu2+ + 0.113498 L-Methionine + 0.0282247 UTP + 0.00793966 Ca2+ + 0.0544956 L-Tryptophan + 0.176189 L-Phenylalanine + 41.257 H+ + 0.11104 L-Tyrosine + 0.056954 L-Cysteine + 0.00793966 Tetrahydrofolate + 0.00793966 Cl- + 0.34746 L-Leucine + 0.0169648 dATP + 0.00793966 Putrescine + 0.0819482 L-Histidine + 0.161028 L-Proline + 0.148326 L-Asparagine + 0.00793966 Co2+ + 0.307716 L-Valine + 0.186842 L-Threonine + 0.00793966 Calomide + 0.00793966 10-Formyltetrahydrofolate + 0.00793966 K+ + 0.00793966 Riboflavin + 0.00991225 dGTP + 0.00793966 Mg + 0.00793966 Spermidine + 0.270429 L-Isoleucine + 0.00793966 5-Methyltetrahydrofolate + 0.00991225 dCTP + 0.0169648 TTP + 0.00793966 Siroheme + 0.00180606 Bactoprenyl diphosphate + 0.00793966 Fe2+ + 0.00793966 fe3 + 0.00180606 tcam + 0.00793966 ACP + 0.00793966 2-Demethylmenaquinone 8 + 0.00793966 Menaquinone 8 + 0.00858713 phosphatidylethanolamine dioctadecanoyl + 0.00858713 Phosphatidylglycerol dioctadecanoyl + 0.00793966 Ubiquinone-8 + 0.00180606 Peptidoglycan polymer (n subunits) + 0.00180606 glycerol teichoic acid (n=45), linked, unsubstituted + 0.00180606 glycerol teichoic acid (n=45), linked, D-ala substituted + 0.00180606 glycerol teichoic acid (n=45), linked, glucose substituted + 0.00858713 Diisoheptadecanoylphosphatidylethanolamine + 0.00858713 Dianteisoheptadecanoylphosphatidylethanolamine + 0.00858713 Diisoheptadecanoylphosphatidylglycerol + 0.00858713 Dianteisoheptadecanoylphosphatidylglycerol + 0.00180606 Stearoyllipoteichoic acid (n=24), linked, unsubstituted + 0.00180606 Isoheptadecanoyllipoteichoic acid (n=24), linked, unsubstituted + 0.00180606 Anteisoheptadecanoyllipoteichoic acid (n=24), linked, unsubstituted + 0.00180606 Stearoyllipoteichoic acid (n=24), linked, glucose substituted + 0.00180606 Isoheptadecanoyllipoteichoic acid (n=24), linked, glucose substituted + 0.00180606 Anteisoheptadecanoyllipoteichoic acid (n=24), linked, glucose substituted + 0.00180606 Stearoyllipoteichoic acid (n=24), linked, N-acetyl-D-glucosamine + 0.00180606 Isoheptadecanoyllipoteichoic acid (n=24), linked, N-acetyl-D-glucosamine + 0.00180606 Anteisoheptadecanoyllipoteichoic acid (n=24), linked, N-acetyl-D-glucosamine + 0.00180606 Stearoyllipoteichoic acid (n=24), linked, D-alanine substituted + 0.00180606 Isoheptadecanoyllipoteichoic acid (n=24), linked, D-alanine substituted + 0.00180606 Anteisoheptadecanoyllipoteichoic acid (n=24), linked, D-alanine substituted + 0.00858713 Stearoylcardiolipin (B. subtilis) + 0.00858713 Isoheptadecanoylcardiolipin (B. subtilis) + 0.00858713 Anteisoheptadecanoylcardiolipin (B. subtilis) + Protein biosynthesis + DNA replication + RNA transcription => 45.354 H2O + 41.257 ADP + 41.2491 Phosphate + 0.1849 PPi + 0.00793966 Dimethylbenzimidazole + 0.00793966 Cobinamide + Biomass + 0.00793966 apo-ACP + 0.00722423 Peptidoglycan polymer (n-1 subunits)